Organism: Escherichia coli O113:H21
Category: Metabolic
Propagated by homology from PW000815

Summary
The biosynthesis of L-tryptophan begins with L-glutamine interacting with a chorismate through a anthranilate synthase which results in a L-glutamic acid, a pyruvic acid, a hydrogen ion and a 2-aminobenzoic acid. The aminobenzoic acid interacts with a phosphoribosyl pyrophosphate through an anthranilate synthase component II resulting in a pyrophosphate and a N-(5-phosphoribosyl)-anthranilate. The latter compound is then metabolized by an indole-3-glycerol phosphate synthase / phosphoribosylanthranilate isomerase resulting in a 1-(o-carboxyphenylamino)-1-deoxyribulose 5'-phosphate. This compound then interacts with a hydrogen ion through a indole-3-glycerol phosphate synthase / phosphoribosylanthranilate isomerase resulting in the release of carbon dioxide, a water molecule and a (1S,2R)-1-C-(indol-3-yl)glycerol 3-phosphate. The latter compound then interacts with a D-glyceraldehyde 3-phosphate and an Indole. The indole interacts with an L-serine through a tryptophan synthase, β subunit dimer resulting in a water molecule and an L-tryptophan. The metabolism of L-tryptophan starts with L-tryptophan being dehydrogenated by a tryptophanase / L-cysteine desulfhydrase resulting in the release of a hydrogen ion, an Indole and a 2-aminoacrylic acid. The latter compound is isomerized into a 2-iminopropanoate. This compound then interacts with a water molecule and a hydrogen ion spontaneously resulting in the release of an Ammonium and a pyruvic acid. The pyruvic acid then interacts with a coenzyme A through a NAD driven pyruvate dehydrogenase complex resulting in the release of a NADH, a carbon dioxide and an Acetyl-CoA

Pathway: Tryptophan Metabolism (PW685107)